AGORA 1.03 Providencia rettgeri DSM 1131: Oxidative phosphorylation
Organism: Providencia rettgeri DSM 1131
3 reactions and 5 genes.

1. Cytochrome Cbb3 oxidase (Ubiquinol)
   4 H+ [cytosol] + 0.5 O2 [cytosol] + Ubiquinol-8 [cytosol] → H2O [cytosol] + 4 H+ [extracellular space] + Ubiquinone-8 [cytosol]

2. Cytochrome oxidase, proton pump (Menaquinol)
   4 H+ [cytosol] + Menaquinol 8 [cytosol] + 0.5 O2 [cytosol] → H2O [cytosol] + 4 H+ [extracellular space] + Menaquinone 8 [cytosol]
   Genes: PROVRETT_08363 and PROVRETT_08364 and PROVRETT_08365 and PROVRETT_08366

3. Inorganic Diphosphatase, EC 3.6.1.1
   H2O + Diphosphate → H+ + 2 phosphate  (cytosol)
   Genes: 521000.6.peg.179